A KEGG organism pathway
Organism: Pandoraea pnomenusa DSM 16536 (Prokaryotes > Bacteria > Betaproteobacteria > Pandoraea)
Projected from a reference pathway through KEGG orthologs, so not all of it need apply to this organism.

Genes:
  LV28_08010: 16S ribosomal RNA [K01977]
  LV28_11555: 16S ribosomal RNA [K01977]
  LV28_13150: 16S ribosomal RNA [K01977]
  LV28_19730: 16S ribosomal RNA [K01977]
  LV28_07995: 23S ribosomal RNA [K01980]
  LV28_11540: 23S ribosomal RNA [K01980]
  LV28_13135: 23S ribosomal RNA [K01980]
  LV28_19745: 23S ribosomal RNA [K01980]
  LV28_07990: 5S ribosomal RNA [K01985]
  LV28_11535: 5S ribosomal RNA [K01985]
  LV28_13130: 5S ribosomal RNA [K01985]
  LV28_19750: 5S ribosomal RNA [K01985]
  rpsA (LV28_20885): 30S ribosomal protein S1 [K02945]
  LV28_00975: 30S ribosomal protein S2 [K02967]
  LV28_12905: 30S ribosomal protein S3 [K02982]
  LV28_12810: 30S ribosomal protein S4 [K02986]
  LV28_12850: 30S ribosomal protein S5 [K02988]
  LV28_00645: 30S ribosomal protein S6 [K02990]
  LV28_12955: 30S ribosomal protein S7 [K02992]
  LV28_12865: 30S ribosomal protein S8 [K02994]
  LV28_18430: 30S ribosomal protein S9 [K02996]
  rpsJ (LV28_12940): 30S ribosomal protein S10 [K02946]
  LV28_12815: 30S ribosomal protein S11 [K02948]
  LV28_12960: 30S ribosomal protein S12 [K02950]
  LV28_12820: 30S ribosomal protein S13 [K02952]
  LV28_12870: 30S ribosomal protein S14 [K02954]
  LV28_04580: 30S ribosomal protein S15 [K02956]
  rpsP (LV28_22975): 30S ribosomal protein S16 [K02959]
  LV28_12890: 30S ribosomal protein S17 [K02961]
  LV28_00655: 30S ribosomal protein S18 [K02963]
  LV28_12915: 30S ribosomal protein S19 [K02965]
  LV28_09070: 30S ribosomal protein S20 [K02968]
  LV28_05830: 30S ribosomal protein S21 [K02970]
  LV28_13080: 50S ribosomal protein L1 [K02863]
  LV28_12920: 50S ribosomal protein L2 [K02886]
  LV28_12935: 50S ribosomal protein L3 [K02906]
  LV28_12930: 50S ribosomal protein L4 [K02926]
  LV28_12875: 50S ribosomal protein L5 [K02931]
  LV28_12860: 50S ribosomal protein L6 [K02933]
  LV28_00660: 50S ribosomal protein L9 [K02939]
  LV28_13075: 50S ribosomal protein L10 [K02864]
  LV28_13085: 50S ribosomal protein L11 [K02867]
  rplL (LV28_13070): 50S ribosomal protein L7/L12 [K02935]
  LV28_18425: 50S ribosomal protein L13 [K02871]
  LV28_12885: 50S ribosomal protein L14 [K02874]
  LV28_12840: 50S ribosomal protein L15 [K02876]
  LV28_12900: 50S ribosomal protein L16 [K02878]
  LV28_12800: 50S ribosomal protein L17 [K02879]
  LV28_12855: 50S ribosomal protein L18 [K02881]
  LV28_22990: 50S ribosomal protein L19 [K02884]
  rplT (LV28_04390): 50S ribosomal protein L20 [K02887]
  LV28_11320: 50S ribosomal protein L21 [K02888]
  LV28_12910: 50S ribosomal protein L22 [K02890]
  rplW (LV28_12925): 50S ribosomal protein L23 [K02892]
  rplX (LV28_12880): 50S ribosomal protein L24 [K02895]
  LV28_17035: 50S ribosomal protein L25 [K02897]
  rpmA (LV28_11315): 50S ribosomal protein L27 [K02899]
  rpmB (LV28_08845): 50S ribosomal protein L28 [K02902]
  LV28_12895: 50S ribosomal protein L29 [K02904]
  LV28_12845: 50S ribosomal protein L30 [K02907]
  rpmE2 (LV28_04535): 50S ribosomal protein L31 type [K02909]
  rpmF (LV28_09885): 50S ribosomal protein L32 [K02911]
  rpmG (LV28_08850): 50S ribosomal protein L33 [K02913]
  LV28_14465: 50S ribosomal protein L34 [K02914]
  LV28_04395: 50S ribosomal protein L35 [K02916]

The pathway described above: Ribosome - Pandoraea pnomenusa DSM 16536
KEGG pathway ppnm03010
Class: Genetic Information Processing > Translation
